One subsystem of BV (cumbof/muODE), a genome-scale metabolic model of an organism or community that the file does not name: 3 reactions and 3 genes.

reaction | equation | compartment | EC | gene rule | PMID
UDP-N-acetyl-D-glucosamine 2-epimerase | H2O + UDP-N-acetylglucosamine → UDP + N-Acetyl-D-mannosamine | cytosol | 5.1.3.14 | - | -
UDP-N-acetyl-D-glucosamine 2-epimerase | UDP-N-acetylglucosamine ⇌ UDP-N-acetyl-D-mannosamine | cytosol | 5.1.3.14 | CP000139_1_1581 or CP000139_1_2977 or CP000139_1_702 | -
N-acetyl-D-mannosamine N-acetylmannosaminohydrolase | H2O + UDP-N-acetyl-D-mannosamine → UDP + N-Acetyl-D-mannosamine | cytosol | 5.1.3.14 | CP000139_1_1581 or CP000139_1_2977 or CP000139_1_702 | -

Subsystem: Escherichia coli serotype O:1B/Salmonella enterica serotype O:42 O antigen biosynthesis